Pathway: Nitrogen cycle - Clostridium sp. BNL1100
KEGG pathway clb01310
Organism: Clostridium sp. BNL1100 (Prokaryotes > Bacteria > Clostridia > Clostridium)
The steps and any description are KEGG's general ones. This genome's genes are matched to them by orthology.
Class: Pathway map

This map is essentially the same as map00910 Nitrogen metabolism, but an emphasis here is how chemical compounds are transformed as a biogeochemical cycle and how different microorganisms are involved in specific transformation processes represented by KEGG module M numbers. They include: nitrogen fixation of converting atmospheric nitrogen to ammonia by diazotrophs, such as Rhizobium and Klebsiella, nitrification or oxidation of ammonia to nitrite and nitrate by denitrifying bacteria, such as Nitrosospira, denitrification or reduction of nitrate ultimately to molecular nitrogen by denitrifying bacteria, such as Pseudomonas, dissimilatory nitrate reduction from nitrate to ammonia by many bacteria including Enterobacteria, and annamox or anaerobic ammonium oxidation for conversion of nitrite and ammonium ion directly to molecular nitrogen by certain Planctomycetota. In the nitrogen cycle, eukaryotes are involved only in the energy-consuming assimilatory nitrate reduction. More details of organism groups responsible for each transformation step can be viewed from Taxonomy mapping.

Reactions:
* Nitrogen => Ammonia. 16 ATP + Nitrogen + 8 Reduced ferredoxin + 8 H+ + 16 H2O <=> 16 Orthophosphate + 16 ADP + 8 Oxidized ferredoxin + 2 Ammonia + Hydrogen (R05185, EC 1.18.6.1). Catalysed by nitrogenase molybdenum-iron protein alpha chain: Clo1100_1797, Clo1100_1976, Clo1100_2602; nitrogenase iron protein NifH: Clo1100_1796, Clo1100_2605; nitrogenase molybdenum-iron protein beta chain: Clo1100_1798, Clo1100_1975, Clo1100_2601.

Modules complete in this genome:
* Nitrogen fixation, nitrogen => ammonia (M00175)
